AGORA 1.03 Clostridium botulinum A str. ATCC 19397: Nucleotide interconversion
Organism: Clostridium botulinum A str. ATCC 19397
69 reactions and 40 genes.

1. deoxycytidine kinase
   ATP + Deoxycytidine ⇌ ADP + dCMP + proton  (cytosol)

2. Cytidylate Kinase (dCMP), EC 2.7.4.13, 2.7.4.14, 2.7.4.25
   ATP + dCMP ⇌ ADP + dCDP  (cytosol)
   Genes: g.1488.peg.653

3. adenylate kinase (dCTP)
   AMP + dCTP ⇌ ADP + dCDP  (cytosol)
   Genes: 441770.4.peg.3279

4. Nucleoside-Diphosphate Kinase (ATP:dCDP), EC 2.7.4.6
   ATP + dCDP ⇌ ADP + dCTP  (cytosol)

5. Adenylate Kinase, EC 2.7.4.3
   AMP + ATP ⇌ 2 ADP  (cytosol)
   Genes: 441770.4.peg.3279

6. Adentylate Kinase (GTP), EC 2.7.4.10, 2.7.4.4
   AMP + GTP ⇌ ADP + GDP  (cytosol)
   Genes: 441770.4.peg.3279

7. Adenylate Cyclase, EC 4.6.1.1
   ATP → 3,5-cyclic AMP(1-) + Diphosphate  (cytosol)
   Genes: ((g.1488.peg.993)) or ((g.1488.peg.993))

8. ADPribose Diphosphatase, EC 3.6.1.13
   ADPribose + Water → AMP + 2 proton + alpha-D-Ribose 5-phosphate  (cytosol)
   Genes: g.1488.peg.2571 or g.1488.peg.720 or g.1488.peg.2019

9. Adenylosuccinate Synthase, EC 6.3.4.4
   L-aspartate(1-) + GTP + IMP → N6-(1,2-Dicarboxyethyl)-AMP + GDP + 2 proton + hydrogenphosphate  (cytosol)
   Genes: 441770.4.peg.3430

10. 3, 5-Bisphosphate Nucleotidase, EC 3.1.3.7, 3.1.3.97
   Water + adenosine 3,5-bismonophosphate(4-) → AMP + hydrogenphosphate  (cytosol)
   Genes: unknown gene

11. ATPcytidine 5-Phosphotransferase, EC 2.7.1.213, 2.7.1.48
   ATP + Cytidine → ADP + CMP + proton  (cytosol)
   Genes: ((g.1488.peg.1746)) or ((g.1488.peg.1722))

12. cytidine kinase (GTP), EC 2.7.1.213, 2.7.1.48
   Cytidine + GTP → CMP + GDP + proton  (cytosol)
   Genes: ((g.1488.peg.1746)) or ((g.1488.peg.1722))

13. Cytidylate Kinase (CMP), EC 2.7.4.14, 2.7.4.25
   ATP + CMP ⇌ ADP + CDP  (cytosol)
   Genes: g.1488.peg.653

14. adenylate kinase (CTP)
   AMP + CTP ⇌ ADP + CDP  (cytosol)
   Genes: 441770.4.peg.3279

15. Nucleoside-Diphosphate Kinase (ATP:CDP), EC 2.7.4.6
   ATP + CDP ⇌ ADP + CTP  (cytosol)

16. ribonucleoside-triphosphate reductase (CTP), EC 1.17.4.2
   CTP + Reduced thioredoxin → dCTP + Water + Oxidized thioredoxin  (cytosol)
   Genes: g.1488.peg.3402

17. Ribonucleoside-Diphosphate Reductase (CDP), EC 1.17.4.1
   CDP + Reduced thioredoxin → dCDP + Water + Oxidized thioredoxin  (cytosol)
   Genes: ((g.1488.peg.1373)) or ((g.1488.peg.1262))

18. Deoxyuridine Kinase (ATP:Deoxyuridine), EC 2.7.1.145, 2.7.1.21
   ATP + Deoxyuridine → ADP + dUMP + proton  (cytosol)
   Genes: g.1488.peg.241

19. Thymidylate Synthase, EC 2.1.1.45
   dUMP + 5,10-Methylenetetrahydrofolate → 7,8-Dihydrofolate + dTMP  (cytosol)
   Genes: g.1488.peg.3348

20. DTMP Kinase, EC 2.7.4.12, 2.7.4.13, 2.7.4.9
   ATP + dTMP → ADP + dTDP  (cytosol)
   Genes: g.1488.peg.3445

21. adenylate kinase (dTTP)
   AMP + dTTP ⇌ ADP + dTDP  (cytosol)
   Genes: 441770.4.peg.3279

22. Nucleoside-Diphosphate Kinase (ATP:dTDP), EC 2.7.4.6
   ATP + dTDP ⇌ ADP + dTTP  (cytosol)

23. ATP:dUMP Phosphotransferase
   ATP + dUMP ⇌ ADP + dUDP  (cytosol)
   Genes: g.1488.peg.1008

24. adenylate kinase (dUTP)
   AMP + dUTP ⇌ ADP + dUDP  (cytosol)
   Genes: 441770.4.peg.3279

25. Nucleoside-Diphosphate Kinase (ATP:dUDP), EC 2.7.4.6
   ATP + dUDP ⇌ ADP + dUTP  (cytosol)

26. Deoxyuridine Phosphorylase, EC 2.4.2.1, 2.4.2.2, 2.4.2.3
   Deoxyuridine + hydrogenphosphate ⇌ 2-Deoxy-D-ribose 1-phosphate + uracil  (cytosol)
   Genes: ((g.1488.peg.21)) or ((g.1488.peg.405))

27. IMP Dehydrogenase, EC 1.1.1.205
   Water + IMP + Nicotinamide adenine dinucleotide → proton + Nicotinamide adenine dinucleotide - reduced + Xanthosine 5-phosphate  (cytosol)
   Genes: 441770.4.peg.3123

28. GMP Synthase, EC 6.3.5.2
   ATP + L-glutamine + Water + Xanthosine 5-phosphate → AMP + L-glutamate(1-) + GMP + 2 proton + Diphosphate  (cytosol)
   Genes: 441770.4.peg.3122

29. Guanylate Kinase (GMP:ATP), EC 2.7.4.8
   ATP + GMP ⇌ ADP + GDP  (cytosol)
   Genes: ((g.1488.peg.1008)) or ((g.1488.peg.1008))

30. guanylate kinase (GMPdATP), EC 2.7.4.8
   dATP + GMP ⇌ dADP + GDP  (cytosol)
   Genes: g.1488.peg.1008

31. adenylate kinase (dATP)
   AMP + dATP ⇌ ADP + dADP  (cytosol)
   Genes: 441770.4.peg.3279

32. Nucleoside-Diphosphate Kinase (ATP:dADP), EC 2.7.4.6
   ATP + dADP ⇌ ADP + dATP  (cytosol)

33. ATP:AMP Phosphotransferase Ec:2.7.4.11
   ATP + dAMP(2-) ⇌ ADP + dADP  (cytosol)
   Genes: g.1488.peg.2119

34. 5-Nucleotidase (GMP), EC 3.1.3.5
   GMP + Water → Guanosine + hydrogenphosphate  (cytosol)

35. Guanosine ribohydrolase, EC 3.2.2.1, 3.2.2.8
   Guanosine + Water → Guanine + D-ribose  (cytosol)
   Genes: g.1488.peg.1811

36. Guanosine Aminohydrolase, EC 3.5.4.15
   Guanosine + Water + proton ⇌ Ammonium + xanthosine  (cytosol)
   Genes: g.1488.peg.791

37. Purine-Nucleoside Phosphorylase (Xanthosine), EC 2.4.2.-, 2.4.2.1
   hydrogenphosphate + xanthosine ⇌ alpha-D-Ribose 1-phosphate + Xanthine  (cytosol)
   Genes: g.1488.peg.21

38. Purine-Nucleoside Phosphorylase (Adenosine), EC 2.4.2.1
   Adenosine + hydrogenphosphate ⇌ Adenine + alpha-D-Ribose 1-phosphate  (cytosol)
   Genes: g.1488.peg.21

39. adenine deaminase, EC 3.5.4.2
   Adenine + Water + proton → Hypoxanthine + Ammonium  (cytosol)
   Genes: g.1488.peg.2374

40. hypoxanthine dehydrogenase, EC 1.17.1.4
   Water + Hypoxanthine + Nicotinamide adenine dinucleotide → proton + Nicotinamide adenine dinucleotide - reduced + Xanthine  (cytosol)
   Genes: ((g.1488.peg.415 or g.1488.peg.1507 or g.1488.peg.1950 or g.1488.peg.1023)) or ((g.1488.peg.94 or g.1488.peg.1915 or g.1488.peg.1639)) or ((g.1488.peg.1772 or g.1488.peg.1989 or g.1488.peg.184))

41. Xanthosine hydrolase, EC 3.2.2.1
   Water + xanthosine → D-ribose + Xanthine  (cytosol)
   Genes: g.1488.peg.1811

42. 5-Nucleotidase (XMP), EC 3.1.3.5
   Water + Xanthosine 5-phosphate → hydrogenphosphate + xanthosine  (cytosol)

43. Inosine hydrolase, EC 3.2.2.1, 3.2.2.2, 3.2.2.8
   Water + Inosine → Hypoxanthine + D-ribose  (cytosol)
   Genes: g.1488.peg.1811

44. Nucleoside-Diphosphate Kinase (ATP:GDP), EC 2.7.4.6
   ATP + GDP ⇌ ADP + GTP  (cytosol)

45. Nucleoside-Diphosphate Kinase (ATP:UDP), EC 2.7.4.6
   ATP + UDP ⇌ ADP + UTP  (cytosol)

46. CTP Synthase (NH3), EC 6.3.4.2
   ATP + Ammonium + UTP → ADP + CTP + 2 proton + hydrogenphosphate  (cytosol)
   Genes: ((g.1488.peg.174)) or ((g.1488.peg.1182))

47. UTPcytidine 5-phosphotransferase
   Cytidine + UTP → CMP + proton + UDP  (cytosol)
   Genes: ((g.1488.peg.1746)) or ((g.1488.peg.1722))

48. ribonucleoside-triphosphate reductase (UTP), EC 1.17.4.2
   Reduced thioredoxin + UTP → dUTP + Water + Oxidized thioredoxin  (cytosol)
   Genes: g.1488.peg.3402

49. Uridine triphosphate:AMP phosphotransferase
   AMP + UTP ⇌ ADP + UDP  (cytosol)
   Genes: 441770.4.peg.3279

50. 5-Nucleotidase (dAMP), EC 3.1.3.5, 3.1.3.89
   dAMP(2-) + Water → 2-deoxyadenosine + hydrogenphosphate  (cytosol)

51. Deoxyadenosine Deaminase, EC 3.5.4.4
   2-deoxyadenosine + Water + proton → Deoxyinosine + Ammonium  (cytosol)
   Genes: g.1488.peg.3385

52. 5-Nucleotidase (AMP), EC 3.1.3.5
   AMP + Water → Adenosine + hydrogenphosphate  (cytosol)

53. Adenosine Kinase, EC 2.7.1.20, 2.7.1.74
   Adenosine + ATP → ADP + AMP + proton  (cytosol)
   Genes: g.1488.peg.2418

54. Ribonucleoside-Diphosphate Reductase (ADP), EC 1.17.4.1
   ADP + Reduced thioredoxin → dADP + Water + Oxidized thioredoxin  (cytosol)
   Genes: ((g.1488.peg.1373)) or ((g.1488.peg.1262))

55. Ribonucleoside-Diphosphate Reductase (GDP), EC 1.17.4.1
   GDP + Reduced thioredoxin → dGDP + Water + Oxidized thioredoxin  (cytosol)
   Genes: ((g.1488.peg.1373)) or ((g.1488.peg.1262))

56. adenylate kinase (dGTP)
   AMP + dGTP ⇌ ADP + dGDP  (cytosol)
   Genes: 441770.4.peg.3279

57. Deoxyguanylate Kinase (dGMP:ATP), EC 2.7.4.12, 2.7.4.13, 2.7.4.8
   ATP + dGMP ⇌ ADP + dGDP  (cytosol)
   Genes: ((g.1488.peg.1008)) or ((g.1488.peg.1008))

58. Nucleoside-Diphosphate Kinase (ATP:dGDP), EC 2.7.4.6
   ATP + dGDP ⇌ ADP + dGTP  (cytosol)

59. Nucleoside triphosphate tripolyhydrolase, EC 3.1.5.1
   dGTP + Water → Deoxyguanosine + triphosphate(5-)  (cytosol)
   Genes: g.1488.peg.2176

60. ATP:Deoxyguanosine 5-Phosphotransferase
   ATP + Deoxyguanosine → ADP + dGMP + proton  (cytosol)

61. 5-Nucleotidase (dGMP), EC 3.1.3.5, 3.1.3.89
   dGMP + Water → Deoxyguanosine + hydrogenphosphate  (cytosol)

62. adenylate kinase (Inorganic triphosphate), EC 2.7.4.3
   AMP + triphosphate(5-) ⇌ ADP + Diphosphate  (cytosol)
   Genes: g.1488.peg.2119

63. Ribonucleoside-Diphosphate Reductase (UDP), EC 1.17.4.1
   Reduced thioredoxin + UDP → dUDP + Water + Oxidized thioredoxin  (cytosol)
   Genes: ((g.1488.peg.1373)) or ((g.1488.peg.1262))

64. ribonucleoside-triphosphate reductase (ATP), EC 1.17.4.2
   ATP + Reduced thioredoxin → dATP + Water + Oxidized thioredoxin  (cytosol)
   Genes: g.1488.peg.3402

65. ribonucleoside-triphosphate reductase (GTP), EC 1.17.4.2
   GTP + Reduced thioredoxin → dGTP + Water + Oxidized thioredoxin  (cytosol)
   Genes: g.1488.peg.3402

66. Thymidine Kinase (ATP:Thymidine), EC 2.7.1.145, 2.7.1.21
   ATP + Thymidine → ADP + dTMP + proton  (cytosol)
   Genes: g.1488.peg.241

67. UMP Kinase, EC 2.7.4.14, 2.7.4.22, 2.7.4.4
   ATP + UMP ⇌ ADP + UDP  (cytosol)
   Genes: 441770.4.peg.2141

68. ITPcytidine 5-phosphotransferase
   Cytidine + ITP(3-) → CMP + proton + IDP(3-)  (cytosol)
   Genes: g.1488.peg.653

69. Nucleoside-Diphosphate Kinase (ATP:IDP), EC 2.7.4.6
   ATP + IDP(3-) ⇌ ADP + ITP(3-)  (cytosol)